One subsystem of P3_G9 (Mvgnu/glyclact), a genome-scale metabolic model of an organism or community that the file does not name: 4 reactions and 7 genes.
The model file names no subsystems; reactions are grouped by the subsystem or pathway that their identifiers have in BiGG, VMH, KEGG or MetaCyc, so a group may be only a fragment of its pathway.

1. Fatty acid biosynthesis (n-C14:1)
   Dodecanoyl-ACP (n-C12:0ACP) + 2 H+ + Malonyl-[acyl-carrier protein] + NADPH -> Acyl carrier protein + CO2 + H2O + NADP+ + Cis-tetradec-7-enoyl-[acyl-carrier protein] (n-C14:1)  (cytosol)
   Genes: FAFGDGMC_03846

2. B-ketoacyl synthetase (octadecanoate), EC 2.3.1.41
   Acetyl-CoA + 23 H+ + 8 Malonyl CoA + 16 NADPH -> 8 CO2 + 9 CoA + 7 H2O + 16 NADP+ + Octadecanoate (n-C18:0)  (cytosol)
   Genes: (FAFGDGMC_02448 and FAFGDGMC_02449 and FAFGDGMC_02450 and FAFGDGMC_02452) or (FAFGDGMC_01015 and FAFGDGMC_02449 and FAFGDGMC_02450 and FAFGDGMC_02452 and FAFGDGMC_03402)

3. B-ketoacyl synthetase (n-C18:1)
   Acetyl-CoA + 22 H+ + 8 Malonyl CoA + 15 NADPH -> 8 CO2 + 9 CoA + 7 H2O + 15 NADP+ + Octadecenoate (n-C18:1)  (cytosol)
   Genes: (FAFGDGMC_02448 and FAFGDGMC_02449 and FAFGDGMC_02450 and FAFGDGMC_02452) or (FAFGDGMC_01015 and FAFGDGMC_02449 and FAFGDGMC_02450 and FAFGDGMC_02452 and FAFGDGMC_03402)

4. B-ketoacyl synthetase (n-C16:1)
   Acetyl-CoA + 19 H+ + 7 Malonyl CoA + 13 NADPH -> 7 CO2 + 8 CoA + 6 H2O + Hexadecenoate (n-C16:1) + 13 NADP+  (cytosol)
   Genes: (FAFGDGMC_02448 and FAFGDGMC_02449 and FAFGDGMC_02450 and FAFGDGMC_02452) or (FAFGDGMC_01015 and FAFGDGMC_02449 and FAFGDGMC_02450 and FAFGDGMC_02452 and FAFGDGMC_03402)

Subsystem: Fatty acid synthesis